EMBL GEMs Helicobacter pullorum MIT 98 5489: Murein Biosynthesis
Organism: Helicobacter pullorum MIT 98 5489
5 reactions and 4 genes.
The model file names no subsystems; reactions are grouped by the subsystem or pathway that their identifiers have in BiGG, VMH, KEGG or MetaCyc, so a group may be only a fragment of its pathway.

reaction | equation | compartment | EC | gene rule | PMID
ACNPLYS: N-Acetylneuraminate pyruvate-lyase | N-Acetyl-D-mannosamine + H2O + Phosphoenolpyruvate → N-Acetylneuraminate + Phosphate | cytosol | 2.5.1.56 | WP_005022248.1 | -
MPTG: Murein polymerizing transglycosylase | 2 Undecaprenyl-diphospho-N-acetylmuramoyl-(N-acetylglucosamine)-L-ala-D-glu-meso-2,6-diaminopimeloyl-D-ala-D-ala [cytosol] → 2 H+ [cytosol] + 2 Undecaprenyl diphosphate [cytosol] + Two linked disacharide pentapeptide murein units (uncrosslinked, middle of chain) [periplasm] | several | - | WP_005020803.1 or WP_005022071.1 | -
MPTG2: Murein polymerizing transglycosylase 2 (three linked units) | Undecaprenyl-diphospho-N-acetylmuramoyl-(N-acetylglucosamine)-L-ala-D-glu-meso-2,6-diaminopimeloyl-D-ala-D-ala [cytosol] + Two linked disacharide pentapeptide murein units (uncrosslinked, middle of chain) [periplasm] → H+ [cytosol] + Undecaprenyl diphosphate [cytosol] + Three linked disacharide pentapeptide murein units (uncrosslinked, middle of chain) [periplasm] | several | - | - | -
MCTP2App: Murein crosslinking transpeptidase 1A:(A2pm->D-ala) (periplasm) | Three linked disacharide pentapeptide murein units (uncrosslinked, middle of chain) → 2 D-Alanine + Three disacharide linked murein units (pentapeptide crosslinked tetrapeptide (A2pm->D-ala) tetrapeptide corsslinked tetrapeptide (A2pm->D-ala)) (middle of chain) | periplasm | - | WP_040499940.1 | -
MDDCP2pp: Murein D,D-carboxypeptidase (murein5px4px4p) (periplasm) | H2O + Three disacharide linked murein units (pentapeptide crosslinked tetrapeptide (A2pm->D-ala) tetrapeptide corsslinked tetrapeptide (A2pm->D-ala)) (middle of chain) → D-Alanine + Three disacharide linked murein units (tetrapeptide crosslinked tetrapeptide (A2pm->D-ala) & tetrapeptide corsslinked tetrapeptide (A2pm->D-ala)) (middle of chain) | periplasm | 3.4.16.4 | - | -